AGORA2 Streptococcus pneumoniae SP18 BS74: Glutamate metabolism
Organism: Streptococcus pneumoniae SP18 BS74
6 reactions and 5 genes.

reaction | equation | compartment | EC | gene rule | PMID
glutamate racemase | D-Glutamate ⇌ L-glutamate | cytosol | 5.1.1.3 | 406561.5.830.peg | -
L-Alanine Transaminase | 2-Oxoglutarate + L-alanine ⇌ L-glutamate + Pyruvate | cytosol | 2.6.1.2 | 406561.5.1761.peg | -
Glutamine Synthetase | ATP + L-glutamate + Ammonium → ADP + L-glutamine + H+ + phosphate | cytosol | 6.3.1.2 | 406561.5.48_18.peg | -
L-Glutamate:NADP+ oxidoreductase (transaminating) | 2 L-glutamate + NADP+ ⇌ 2-Oxoglutarate + L-glutamine + H+ + NADPH | cytosol | 1.4.1.13 | CGSSP18BS74_RS21395 and unknown gene | -
glutamate dehydrogenase (NADP) | L-glutamate + H2O + NADP+ ⇌ 2-Oxoglutarate + H+ + NADPH + Ammonium | cytosol | 1.4.1.4 | 406561.5.1354_8.peg | -
1-pyrroline-5-carboxylate dehydrogenase | 1-Pyrroline-5-carboxylate + 2 H2O + NAD+ → L-glutamate + H+ + NADH | cytosol | 1.5.1.12 | - | -

Genes: 406561.5.1761.peg, 406561.5.48_18.peg, 406561.5.1354_8.peg, CGSSP18BS74_RS21395, 406561.5.830.peg